B_dorei (behzadk/ParaGEM): Anaplerotic Reactions
Organism: an organism or community that the file does not name
4 reactions and 4 genes.
The model file names no subsystems; reactions are grouped by the subsystem or pathway that their identifiers have in BiGG, VMH, KEGG or MetaCyc, so a group may be only a fragment of its pathway.

1. Malic enzyme (NADP) (ME2), EC 1.1.1.40
   L-Malate + NADP+ → CO2 + NADPH + Pyruvate  (cytosol)
   Genes: EEB27277_1

2. Inorganic diphosphatase (PPA), EC 3.6.1.1
   H2O + Diphosphate → H+ + 2 Phosphate  (cytosol)
   Genes: EEB22904_1 or EEB24457_1

3. Inorganic triphosphatase (PPA2), EC 3.6.1.25
   H2O + Inorganic triphosphate → H+ + Phosphate + Diphosphate  (cytosol)
   Genes: EEB22904_1 or EEB24457_1

4. Phosphoenolpyruvate carboxykinase (PPCK), EC 4.1.1.49
   ATP + Oxaloacetate → ADP + CO2 + Phosphoenolpyruvate  (cytosol)
   Genes: EEB25646_1

Genes: EEB27277_1, EEB22904_1, EEB24457_1, EEB25646_1